One subsystem of BC (cumbof/muODE), a genome-scale metabolic model of an organism or community that the file does not name: 6 reactions and 5 genes.

reaction | equation | compartment | EC | gene rule | PMID
menaquinone biosynthesis protein-related | H+ + 2-Oxoglutarate + Isochorismate -> CO2 + Pyruvate + SHCHC | cytosol | 2.2.1.9 | CP022412_2_2803 | -
(1R,6R)-6-hydroxy-2-succinylcyclohexa-2,4-diene-1-carboxylate hydrolyase (2-succinylbenzoate-forming) | SHCHC -> H2O + Succinylbenzoate | cytosol | 4.2.1.113 | CP022412_2_1861 | -
O-Succinylbenzoate:CoA ligase (AMP-forming) | ATP + CoA + Succinylbenzoate -> H+ + AMP + PPi + Succinylbenzoyl-CoA | cytosol | 6.2.1.26 | CP022412_2_421 | -
O-Succinylbenzoyl-CoA 1,4-dihydroxy-2-naphthoate-lyase | Succinylbenzoyl-CoA -> CoA + 1-4-Dihydroxy-2-naphthoate | cytosol | 4.1.3.36 | CP022412_2_1860 | -
4-(2-carboxyphenyl)-4-oxobutanoyl-CoA dehydratase (cyclizing) | H+ + Succinylbenzoyl-CoA -> H2O + 1,4-Dihydroxy-2-naphthoyl-CoA | cytosol | 4.1.3.36 | CP022412_2_1860 | -
2-succinyl-5-enolpyruvyl-6-hydroxy-3-cyclohexene-1-carboxylate synthase | H+ + 2-Oxoglutarate + Isochorismate -> CO2 + 2-Succinyl-5-enolpyruvyl-6-hydroxy-3-cyclohexene-1-carboxylate | cytosol | 2.2.1.9 | CP022412_2_1859 or CP022412_2_2803 | -

Subsystem: 2-carboxy-1,4-naphthoquinol biosynthesis